Cardiolipin Biosynthesis CL(i-13:0/a-21:0/i-20:0/a-21:0) (SMP0056490, PW057408)

Organism: Homo sapiens
Category: Metabolite Pathway / Disease

Summary:
Cardiolipin (CL) is an important component of the inner mitochondrial membrane where it constitutes about 20% of the total lipid composition. It is essential for the optimal function of numerous enzymes that are involved in mitochondrial energy metabolism. (Wikipedia) Cardiolipin biosynthesis occurs mainly in the mitochondria, but there also exists an alternative synthesis route for CDP-diacylglycerol that takes place in the endoplasmic reticulum. This second route may supplement this pathway. All membrane-localized enzymes are coloured dark green in the image. First, dihydroxyacetone phosphate (or glycerone phosphate) from glycolysis is used by the cytosolic enzyme glycerol-3-phosphate dehydrogenase [NAD(+)] to synthesize sn-glycerol 3-phosphate. Second, the mitochondrial outer membrane enzyme glycerol-3-phosphate acyltransferase esterifies an acyl-group to the sn-1 position of sn-glycerol 3-phosphate to form 1-acyl-sn-glycerol 3-phosphate (lysophosphatidic acid or LPA). Third, the enzyme 1-acyl-sn-glycerol-3-phosphate acyltransferase converts LPA into phosphatidic acid (PA or 1,2-diacyl-sn-glycerol 3-phosphate) by esterifying an acyl-group to the sn-2 position of the glycerol backbone. PA is then transferred to the inner mitochondrial membrane to continue cardiolipin synthesis. Fourth, magnesium-dependent phosphatidate cytidylyltransferase catalyzes the conversion of PA into CDP-diacylglycerol. Fifth, CDP-diacylglycerol--glycerol-3-phosphate 3-phosphatidyltransferase synthesizes phosphatidylglycerophosphate (PGP). Sixth, phosphatidylglycerophosphatase and protein-tyrosine phosphatase dephosphorylates PGP to form phosphatidylglycerol (PG). Last, cardiolipin synthase catalyzes the synthesis of cardiolipin by transferring a phosphatidyl group from a second CDP-diacylglycerol to PG. It requires a divalent metal cation cofactor. Newly synthesized cardiolipins undergo remodeling, a process carried out by the enzyme tafazzin. A mutated tafazzin gene disrupts this post-synthetic remodeling and causes Barth syndrome (BTHS), an X-linked human disease (PMID: 16973164). BTHS patients seem to lack acyl specificity and consequently, many potential cardiolipin species can exist (PMID: 16226238).

Proteins:
Phosphatidate cytidylyltransferase 2 (CDS2, O95674); Cardiolipin synthase (CRLS1, Q9UJA2); CDP-diacylglycerol--glycerol-3-phosphate 3-phosphatidyltransferase, mitochondrial (PGS1, Q32NB8); Glycerol-3-phosphate acyltransferase 1, mitochondrial (GPAM, Q9HCL2); Glycerol-3-phosphate dehydrogenase [NAD(+)], cytoplasmic (GPD1, P21695); Phosphatidylglycerophosphatase and protein-tyrosine phosphatase 1 (PTPMT1, Q8WUK0); 1-acyl-sn-glycerol-3-phosphate acyltransferase epsilon (AGPAT5, Q9NUQ2)

Metabolites:
Anteisoheneicosanoyl-CoA; CDP-DG(i-13:0/a-21:0); CDP-DG(i-20:0/a-21:0); CL(i-13:0/a-21:0/i-20:0/a-21:0); Coenzyme A; Cytidine monophosphate; Cytidine triphosphate; Dihydroxyacetone phosphate; Glycerol 3-phosphate; Hydrogen Ion; Isotridecanoyl-CoA; LPA(i-13:0/0:0); NAD; NADH; PA(i-13:0/a-21:0); PG(i-13:0/a-21:0); PGP(i-13:0/a-21:0); Phosphate; Pyrophosphate; Water

Reactions:
1. NADH + Dihydroxyacetone phosphate + Hydrogen Ion => NAD + Glycerol 3-phosphate; catalyst: Glycerol-3-phosphate dehydrogenase [NAD(+)], cytoplasmic (GPD1)
2. Isotridecanoyl-CoA + Glycerol 3-phosphate => Coenzyme A + LPA(i-13:0/0:0); catalyst: Glycerol-3-phosphate acyltransferase 1, mitochondrial (GPAM)
3. LPA(i-13:0/0:0) + Anteisoheneicosanoyl-CoA => Coenzyme A + PA(i-13:0/a-21:0); catalyst: 1-acyl-sn-glycerol-3-phosphate acyltransferase epsilon (AGPAT5)
4. Cytidine triphosphate + PA(i-13:0/a-21:0) => Pyrophosphate + CDP-DG(i-13:0/a-21:0); catalyst: Phosphatidate cytidylyltransferase 2 (CDS2); EC 2.7.7.41
5. CDP-DG(i-13:0/a-21:0) + Glycerol 3-phosphate => Cytidine monophosphate + PGP(i-13:0/a-21:0); catalyst: CDP-diacylglycerol--glycerol-3-phosphate 3-phosphatidyltransferase, mitochondrial (PGS1); EC 2.7.8.5
6. PGP(i-13:0/a-21:0) + Water => PG(i-13:0/a-21:0) + Phosphate; catalyst: Phosphatidylglycerophosphatase and protein-tyrosine phosphatase 1 (PTPMT1)
7. CDP-DG(i-20:0/a-21:0) + PG(i-13:0/a-21:0) => Cytidine monophosphate + CL(i-13:0/a-21:0/i-20:0/a-21:0); catalyst: Cardiolipin synthase (CRLS1)

Linked pathways:
Glycolysis via Dihydroxyacetone phosphate

References:
PMID 16678169, PMID 21173190, PMID 22409430, PMID 18238778, PMID 16460752, PMID 24549054, PMID 7772607, PMID 14702039, PMID 17974005